A KEGG organism pathway
Organism: Klebsiella oxytoca CAV1374 (Prokaryotes > Bacteria > Enterobacteria > Klebsiella)
Derived from the reference map by orthology, which does not show that the pathway is active here.

Reaction sequence 1:
(1) Sulfate <=> Adenylyl sulfate. ATP + Sulfate <=> Diphosphate + Adenylyl sulfate (R00529, EC 2.7.7.4). Catalysed by sulfate adenylyltransferase subunit 1: cysN (AB185_12880); sulfate adenylyltransferase subunit 2: AB185_12875.
(2) Adenylyl sulfate => 3'-Phosphoadenylyl sulfate. ATP + Adenylyl sulfate <=> ADP + 3'-Phosphoadenylyl sulfate (R00509, EC 2.7.1.25). Catalysed by adenylylsulfate kinase: AB185_12885.
(3) 3'-Phosphoadenylyl sulfate => Sulfite. Thioredoxin + 3'-Phosphoadenylyl sulfate <=> Thioredoxin disulfide + Sulfite + Adenosine 3',5'-bisphosphate (R02021, EC 1.8.4.8). Catalysed by phosphoadenosine phosphosulfate reductase: AB185_12855.
(4) Sulfite <=> Hydrogen sulfide. Hydrogen sulfide + 3 NADP+ + 3 H2O <=> Sulfite + 3 NADPH + 3 H+ (R00858, EC 1.8.1.2). Catalysed by sulfite reductase (NADPH) flavoprotein alpha-component: cysJ (AB185_12845); sulfite reductase (NADPH) hemoprotein beta-component: AB185_12850.

Reaction sequence 2:
(1) L-Serine => O-Acetyl-L-serine. L-Serine + Acetyl-CoA <=> O-Acetyl-L-serine + CoA (R00586, EC 2.3.1.30). Catalysed by serine O-acetyltransferase: cysE (AB185_08070).
(2) O-Acetyl-L-serine + Hydrogen sulfide => L-Cysteine. O-Acetyl-L-serine + Hydrogen sulfide <=> L-Cysteine + Acetate (R00897, EC 2.5.1.47). Catalysed by cysteine synthase: AB185_15255, AB185_29470.

Further reactions:
- 3'-Phosphoadenylyl sulfate => Adenylyl sulfate. 3'-Phosphoadenylyl sulfate + H2O <=> Adenylyl sulfate + Orthophosphate (R00508, EC 3.1.3.7). Catalysed by 3'(2'), 5'-bisphosphate nucleotidase: AB185_33535.
- O-Succinyl-L-homoserine + Hydrogen sulfide => Succinate + L-Homocysteine. O-Succinyl-L-homoserine + Hydrogen sulfide <=> L-Homocysteine + Succinate (R01288, EC 2.5.1.48). Catalysed by cystathionine gamma-synthase: AB185_06495.
- Dimethyl sulfoxide => Dimethyl sulfide. Dimethyl sulfide + Menaquinone + H2O <=> Dimethyl sulfoxide + Menaquinol (R09501, EC 1.8.5.3). Catalysed by anaerobic dimethyl sulfoxide reductase subunit A: AB185_26540; anaerobic dimethyl sulfoxide reductase subunit B: AB185_20290; anaerobic dimethyl sulfoxide reductase subunit C: AB185_26530.
- Thiosulfate => Sulfite. Thiosulfate + Cyanide ion <=> Sulfite + Thiocyanate (R01931, EC 2.8.1.1). Catalysed by thiosulfate/3-mercaptopyruvate sulfurtransferase: sseA (AB185_14650); thiosulfate sulfurtransferase: glpE (AB185_09060).
- Tetrathionate => Thiosulfate. Tetrathionate + 2 e- <=> 2 Thiosulfate (R10150). Catalysed by tetrathionate reductase subunit A: AB185_22975; tetrathionate reductase subunit B: AB185_22965; tetrathionate reductase subunit C: AB185_22970.
- L-Homoserine => O-Succinyl-L-homoserine. Succinyl-CoA + L-Homoserine <=> CoA + O-Succinyl-L-homoserine (R01777, EC 2.3.1.46). Catalysed by homoserine O-succinyltransferase/O-acetyltransferase: AB185_05555.
- Taurine => Sulfite. Taurine + 2-Oxoglutarate + Oxygen <=> Sulfite + Aminoacetaldehyde + Succinate + CO2 (R05320, EC 1.14.11.17). Catalysed by taurine dioxygenase: tauD (AB185_29975).
- Alkanesulfonate => Sulfite. Alkanesulfonate + Reduced FMN + Oxygen <=> Aldehyde + FMN + Sulfite + H2O (R07210, EC 1.14.14.5). Catalysed by FMN reductase: AB185_25975; alkanesulfonate monooxygenase: AB185_12710, AB185_19235.
- Methanesulfonic acid => Sulfite. Methanesulfonic acid + Reduced FMN + Oxygen <=> FMN + Sulfite + H2O + Formaldehyde (R10206, EC 1.14.14.34, 1.14.14.5). Catalysed by FMN reductase: AB185_25975; alkanesulfonate monooxygenase: AB185_12710, AB185_19235.

Other genes on the map:
- AB185_15185: thiosulfate transporter subunit [K02048]
- AB185_07815: sulfate transporter subunit [K23163]
- AB185_15190: sulfate/thiosulfate transporter subunit [K02046]
- cysW (AB185_15195): sulfate/thiosulfate transporter permease subunit [K02047]
- AB185_15200: sulfate/thiosulfate transporter subunit [K02045; EC 7.3.2.3]
- tauA (AB185_29990): taurine ABC transporter substrate-binding protein [K15551]
- AB185_29980: taurine transporter subunit [K15552]
- tauB (AB185_29985): taurine transporter ATP-binding subunit [K10831; EC 7.6.2.7]
- AB185_12725: ABC transporter [K15553]
- AB185_19245: sulfonate ABC transporter substrate-binding protein [K15553]
- AB185_30180: alkanesulfonates-binding protein [K15553]
- AB185_19250: ABC transporter substrate-binding protein [K15553]
- ssuC (AB185_25980): alkanesulfonate transporter permease subunit [K15554]
- AB185_30175: ABC transporter permease [K15554]
- AB185_19255: sulfonate ABC transporter permease [K15554]
- ssuB (AB185_25985): aliphatic sulfonates transport ATP-binding subunit [K15555; EC 7.6.2.14]
- AB185_30170: ABC transporter ATP-binding protein [K15555; EC 7.6.2.14]
- AB185_19260: ABC transporter [K15555; EC 7.6.2.14]

Name of this pathway: Sulfur metabolism - Klebsiella oxytoca CAV1374
KEGG pathway koc00920
Class: Metabolism > Energy metabolism

Sulfur is an essential element for life and the metabolism of organic sulfur compounds plays an important role in the global sulfur cycle. Sulfur occurs in various oxidation states ranging from +6 in sulfate to -2 in sulfide (H2S). Sulfate reduction can occur in both an energy consuming assimilatory pathway and an energy producing dissimilatory pathway. The assimilatory pathway, which is found in a wide range of organisms, produces reduced sulfur compounds for the biosynthesis of S-containing amino acids and does not lead to direct excretion of sulfide. In the dissimilatory pathway, which is restricted to obligatory anaerobic bacterial and archaeal lineages, sulfate (or sulfur) is the terminal electron acceptor of the respiratory chain producing large quantities of inorganic sulfide. Both pathways start from the activation of sulfate by reaction with ATP to form adenylyl sulfate (APS). In the assimilatory pathway APS is converted to 3'-phosphoadenylyl sulfate (PAPS) and then reduced to sulfite, and sulfite is further reduced to sulfide by the assimilatory sulfite reductase. In the dissimilatory pathway APS is directly reduced to sulfite, and sulfite is further reduced to sulfide by the dissimilatory sulfite reductase. The capacity for oxidation of sulfur is quite widespread among bacteria and archaea, comprising phototrophs and chemolithoautotrophs. The SOX (sulfur-oxidation) system is a well-known sulfur oxidation pathway and is found in both photosynthetic and non-photosynthetic sulfur-oxidizing bacteria. Green sulfur bacteria and purple sulfur bacteria carry out anoxygenic photosynthesis with reduced sulfur compounds such as sulfide and elemental sulfur, as well as thiosulfate (in some species with the SOX system), as the electron donor for photoautotrophic growth. In some chemolithoautotrophic sulfur oxidizers (such as Thiobacillus denitrificans), it has been suggested that dissimilatory sulfur reduction enzymes operate in the reverse direction, forming a sulfur oxidation pathway from sulfite to APS and then to sulfate.

Modules complete in this genome:
- Cysteine biosynthesis, serine => cysteine (M00021)
- Assimilatory sulfate reduction, sulfate => H2S (M00176)
